EMBL GEMs Marvinbryantia formatexigens DSM 14469: Arginine and proline metabolism
Organism: Marvinbryantia formatexigens DSM 14469
20 reactions and 16 genes.
The model file names no subsystems; reactions are grouped by the subsystem or pathway that their identifiers have in BiGG, VMH, KEGG or MetaCyc, so a group may be only a fragment of its pathway.

1. Acetylornithine deacetylase, EC 3.5.1.16
   N2-Acetyl-L-ornithine + H2O -> Acetate + Ornithine  (cytosol)
   Genes: WP_006863567.1

2. Ornithine carbamoyltransferase, EC 2.1.3.3
   Carbamoyl phosphate + Ornithine <-> L-Citrulline + H+ + Phosphate  (cytosol)
   Genes: WP_006861564.1 or WP_040782298.1

3. Argininosuccinate synthase, EC 6.3.4.5
   L-Aspartate + ATP + L-Citrulline -> AMP + N(omega)-(L-Arginino)succinate + H+ + Diphosphate  (cytosol)
   Genes: WP_040783734.1

4. Argininosuccinate lyase, EC 4.3.2.1
   N(omega)-(L-Arginino)succinate <-> L-Arginine + Fumarate  (cytosol)
   Genes: WP_040783055.1

5. Arginine decarboxylase, EC 4.1.1.19
   L-Arginine + H+ -> Agmatine + CO2  (cytosol)
   Genes: WP_040784361.1

6. Ornithine Decarboxylase, EC 4.1.1.17
   H+ + Ornithine -> CO2 + Putrescine  (cytosol)
   Genes: WP_040784361.1

7. Putrescine Transaminase, EC 2.6.1.82
   2-Oxoglutarate + Putrescine -> 4-Aminobutanal + L-Glutamate  (cytosol)

8. Aminobutyraldehyde dehydrogenase, EC 1.2.1.3
   4-Aminobutanal + H2O + NAD+ -> 4-Aminobutanoate + 2 H+ + NADH  (cytosol)
   Genes: WP_006861193.1

9. 4-aminobutyrate transaminase, EC 2.6.1.19
   4-Aminobutanoate + 2-Oxoglutarate -> L-Glutamate + Succinic semialdehyde  (cytosol)
   Genes: WP_006861447.1

10. N-acetylglutamate synthase, EC 2.3.1.1
   Acetyl-CoA + L-Glutamate -> N-Acetyl-L-glutamate + CoA + H+  (cytosol)
   Genes: WP_006862559.1

11. Acetylglutamate kinase, EC 2.7.2.8
   N-Acetyl-L-glutamate + ATP -> N-Acetyl-L-glutamyl 5-phosphate + ADP  (cytosol)

12. N-acetyl-g-glutamyl-phosphate reductase, EC 1.2.1.38
   N-Acetyl-L-glutamate 5-semialdehyde + NADP+ + Phosphate <-> N-Acetyl-L-glutamyl 5-phosphate + H+ + NADPH  (cytosol)
   Genes: WP_040783737.1

13. Acetylornithine transaminase, EC 2.6.1.11
   N2-Acetyl-L-ornithine + 2-Oxoglutarate <-> N-Acetyl-L-glutamate 5-semialdehyde + L-Glutamate  (cytosol)
   Genes: WP_006862561.1

14. N-acetylornithine deacetylase
   N-Acetyl-L-glutamate 5-semialdehyde + H2O -> Acetate + L-Glutamate 5-semialdehyde  (cytosol)
   Genes: WP_006863567.1

15. L-glutamate 5-semialdehyde dehydratase (spontaneous)
   L-Glutamate 5-semialdehyde -> 1-Pyrroline-5-carboxylate + H+ + H2O  (cytosol)
   Genes: none (spontaneous)

16. Pyrroline-5-carboxylate reductase, EC 1.5.1.2
   1-Pyrroline-5-carboxylate + 2 H+ + NADPH -> NADP+ + L-Proline  (cytosol)
   Genes: WP_006860013.1

17. Glutamate 5-kinase, EC 2.7.2.11
   ATP + L-Glutamate -> ADP + L-Glutamate 5-phosphate  (cytosol)
   Genes: WP_040782443.1

18. Glutamate-5-semialdehyde dehydrogenase, EC 1.2.1.41
   L-Glutamate 5-phosphate + H+ + NADPH -> L-Glutamate 5-semialdehyde + NADP+ + Phosphate  (cytosol)
   Genes: WP_006861069.1

19. Ornithine transaminase, EC 2.6.1.13
   2-Oxoglutarate + Ornithine -> L-Glutamate + L-Glutamate 5-semialdehyde  (cytosol)
   Genes: WP_006862561.1

20. Carbamoyl-phosphate synthase (glutamine-hydrolysing), EC 6.3.5.5
   2 ATP + L-Glutamine + H2O + Bicarbonate -> 2 ADP + Carbamoyl phosphate + L-Glutamate + 2 H+ + Phosphate  (cytosol)
   Genes: WP_040785070.1 or (WP_006864023.1 and WP_040785070.1)

Genes: WP_006861447.1, WP_006861193.1, WP_006862559.1, WP_006863567.1, WP_006862561.1, WP_040783737.1, WP_040784361.1, WP_040783055.1, WP_040783734.1, WP_040785070.1, WP_006864023.1, WP_006861069.1, WP_040782443.1, WP_006861564.1, WP_040782298.1, WP_006860013.1